Pyrimidine catabolism in Escherichia coli EC1848
Subsystem of AGORA2 Escherichia coli EC1848, a genome-scale metabolic model of Escherichia coli EC1848, version 2.01. It holds 16 reactions and 18 genes.

1. ATP:2-deoxy-5-hydroxymethylcytidine-5-diphosphate phosphotransferase (2DOHMC5DPT)
   2-Deoxy-5-hydroxymethylcytidine-5-diphosphate + ATP <=> 2-Deoxy-5-hydroxymethylcytidine-5-triphosphate + ADP  (cytosol)
   Genes: WP_000963837.1

2. Cytosine Deaminase (CSND), EC 3.5.4.1
   cytosine + H2O + H+ => Ammonium + uracil  (cytosol)
   Genes: WP_001301830.1 or BC05_RS22185

3. Pyrimidine-Nucleoside Phosphorylase (Uracil) (PYNP2r), EC 2.4.2.2, 2.4.2.3
   phosphate + Uridine <=> alpha-D-Ribose 1-phosphate + uracil  (cytosol)
   Genes: WP_000045180.1 or BC05_RS02155

4. dCTP aminohydrolase (dUMP-forming) (DCTPAH)
   dCTP + 2 H2O => dUMP + Ammonium + Diphosphate  (cytosol)
   Genes: BC05_RS10650 or WP_000553550.1

5. 5-Nucleotidase (dUMP) (NTD1), EC 3.1.3.5, 3.1.3.89
   dUMP + H2O => Deoxyuridine + phosphate  (cytosol)
   Genes: BC05_RS21485 or BC05_RS07685

6. Dihydropyrimidinase (5, 6-Dihydrouracil) (DHPM1), EC 3.5.2.2
   5,6-dihydrouracil + H2O => N-carbamoyl-beta-alaninate + H+  (cytosol)
   Genes: BC05_RS00475

7. Dihydropyrimidinase (Dihydrothymine) (DHPM2), EC 3.5.2.2
   5,6-dihydrothymine + H2O => 3-Ureidoisobutyrate + H+  (cytosol)
   Genes: BC05_RS00475

8. DUTP Diphosphatase (DUTPDP), EC 3.6.1.-, 3.6.1.23, 3.6.1.9
   dUTP + H2O => dUMP + H+ + Diphosphate  (cytosol)
   Genes: (BC05_RS03280 or WP_000976070.1) or (WP_001281927.1 or WP_001301859.1 or BC05_RS06095)

9. 5-Methylcytosine aminohydrolase (MCSNAH1r), EC 3.5.4.1
   5-Methylcytosine + H2O + H+ => Ammonium + Thymine  (cytosol)
   Genes: WP_001301830.1 or BC05_RS22185

10. Thymidine Phosphorylase (TMDPP), EC 2.4.2.2, 2.4.2.4
   phosphate + Thymidine <=> 2-Deoxy-D-ribose 1-phosphate + Thymine  (cytosol)
   Genes: BC05_RS24085 or WP_000477811.1

11. 5-Nucleotidase (UMP) (NTD2), EC 3.1.3.5
   H2O + UMP => phosphate + Uridine  (cytosol)
   Genes: BC05_RS21485

12. 5-Nucleotidase (dCMP) (NTD3), EC 3.1.3.5, 3.1.3.89
   dCMP + H2O => Deoxycytidine + phosphate  (cytosol)
   Genes: BC05_RS21485

13. Deoxycytidine Deaminase (DCYTD), EC 3.5.4.5
   Deoxycytidine + H2O + H+ => Deoxyuridine + Ammonium  (cytosol)
   Genes: (BC05_RS10650 or WP_000553550.1) or BC05_RS21230

14. 5-Nucleotidase (CMP) (NTD4), EC 3.1.3.5, 3.1.3.91
   CMP + H2O => Cytidine + phosphate  (cytosol)
   Genes: BC05_RS21485

15. Cytidine Deaminase (CYTD), EC 3.5.4.5
   Cytidine + H2O + H+ => Ammonium + Uridine  (cytosol)
   Genes: (WP_000553550.1 or BC05_RS10650) or BC05_RS21230

16. 5-Nucleotidase (dTMP) (NTD5), EC 3.1.3.35, 3.1.3.5, 3.1.3.89
   dTMP + H2O => phosphate + Thymidine  (cytosol)
   Genes: BC05_RS21485

Genes: WP_000963837.1, WP_001301830.1, BC05_RS22185, WP_000553550.1, BC05_RS10650, BC05_RS21230, BC05_RS00475, BC05_RS03280, WP_000976070.1, WP_001281927.1, WP_001301859.1, BC05_RS06095, BC05_RS21485, BC05_RS07685, WP_000045180.1, BC05_RS02155, BC05_RS24085, WP_000477811.1